Pathway: Nitrogen metabolism - Enterobacteriaceae bacterium ENNIH2
KEGG pathway ebc00910
Organism: Enterobacteriaceae bacterium ENNIH2 (Prokaryotes > Bacteria > Enterobacteria > unclassified Enterobacteriaceae)
The steps and any description are KEGG's general ones. This genome's genes are matched to them by orthology.
Only part of this genome's gene assignments is listed here.
Class: Metabolism > Energy metabolism

[Assimilatory nitrate reduction, nitrate => ammonia (module M00531, complete in this genome)]
Step 1: Nitrate <=> Nitrite. Nitrite + Acceptor + H2O <=> Nitrate + Reduced acceptor (R00798, EC 1.7.99.-). Catalysed by nitrate reductase / nitrite oxidoreductase, alpha subunit: C2U52_24275; nitrate reductase / nitrite oxidoreductase, beta subunit: narH (C2U52_24270); nitrate reductase gamma subunit: narI (C2U52_24260).
Step 2: Nitrite => Ammonia. Ammonia + 3 NAD+ + 2 H2O <=> Nitrite + 3 NADH + 3 H+ (R00787, EC 1.7.1.15, 1.7.1.4). Catalysed by nitrite reductase [NAD(P)H]: nirD (C2U52_24310); nitrite reductase (NADH) large subunit: C2U52_10335; nitrite reductase (NADH) small subunit: nirD (C2U52_10330). Alternatively: Ammonia + 3 NADP+ + 2 H2O <=> Nitrite + 3 NADPH + 3 H+ (R00789, EC 1.7.1.4). Catalysed by nitrite reductase [NAD(P)H]: nirD.

[Further reactions]
Nitrogen => Ammonia. 16 ATP + Nitrogen + 8 Reduced ferredoxin + 8 H+ + 16 H2O <=> 16 Orthophosphate + 16 ADP + 8 Oxidized ferredoxin + 2 Ammonia + Hydrogen (R05185, EC 1.18.6.1). Catalysed by nitrogenase molybdenum-iron protein alpha chain: nifD (C2U52_22730); nitrogenase iron protein NifH: nifH (C2U52_22735); nitrogenase molybdenum-iron protein beta chain: nifK (C2U52_22725).
Nitrate => Nitrite. Nitrate + Hydroquinone <=> Nitrite + Quinone + H2O (R09497, EC 1.7.5.1). Catalysed by nitrate reductase / nitrite oxidoreductase, alpha subunit: C2U52_24275; nitrate reductase / nitrite oxidoreductase, beta subunit: narH; nitrate reductase gamma subunit: narI.
Ammonia => L-Glutamine. ATP + L-Glutamate + Ammonia <=> ADP + Orthophosphate + L-Glutamine (R00253, EC 6.3.1.2). Catalysed by glutamine synthetase: glnA (C2U52_07975).
L-Glutamate <=> Ammonia. L-Glutamate + NADP+ + H2O <=> 2-Oxoglutarate + Ammonia + NADPH + H+ (R00248, EC 1.4.1.13, 1.4.1.4). Catalysed by glutamate dehydrogenase (NADP+): C2U52_20580; glutamate synthase (NADPH) large chain: C2U52_11215; glutamate synthase (NADPH) small chain: C2U52_11210.
L-Glutamine => L-Glutamate. 2 L-Glutamate + NADP+ <=> L-Glutamine + 2-Oxoglutarate + NADPH + H+ (R00114, EC 1.4.1.13). Catalysed by glutamate synthase (NADPH) large chain: C2U52_11215; glutamate synthase (NADPH) small chain: C2U52_11210.
CO2 => HCO3-. HCO3- + H+ <=> CO2 + H2O (R10092, EC 4.2.1.1). Catalysed by carbonic anhydrase: C2U52_02730.
Hydroxylamine => Ammonia. Ammonia + NAD+ + H2O <=> Hydroxylamine + NADH + H+ (R00143, EC 1.7.99.1). Catalysed by hydroxylamine reductase: C2U52_27700.

[Other genes on the map]
ntrB (C2U52_24320): nitrate/nitrite transport system permease protein [K15577]
C2U52_24315: ABC transporter ATP-binding protein [K15578; EC 7.3.2.4]

[Modules complete in this genome]
Assimilatory nitrate reduction, nitrate => ammonia (M00531)
Dissimilatory nitrate reduction, nitrate => ammonia (M00530)
Nitrogen fixation, nitrogen => ammonia (M00175)
